A KEGG organism pathway
Organism: Streptomyces sp. BRB040 (Prokaryotes > Bacteria > Actinomycetota > Streptomyces)
Projected from a reference pathway through KEGG orthologs, so not all of it need apply to this organism.
Only part of this genome's gene assignments is listed here.

## Reaction sequence 1 (genes listed for only part of it)
1) L-Glutamate => L-Glutamyl-tRNA(Glu). tRNA(Glu) + L-Glutamate + ATP <=> L-Glutamyl-tRNA(Glu) + Diphosphate + AMP (R05578, EC 6.1.1.17). Catalysed by glutamyl-tRNA synthetase: gltX (ABDE16_10195).
2) L-Glutamyl-tRNA(Glu) => (S)-4-Amino-5-oxopentanoate. Reaction R04109.
3) (S)-4-Amino-5-oxopentanoate => 5-Aminolevulinate. Reaction R02272.
4) 5-Aminolevulinate => Porphobilinogen. 2 5-Aminolevulinate <=> Porphobilinogen + 2 H2O (R00036, EC 4.2.1.24). Catalysed by porphobilinogen synthase: hemB (ABDE16_16105).
5) Porphobilinogen => Hydroxymethylbilane. 4 Porphobilinogen + H2O <=> Hydroxymethylbilane + 4 Ammonia (R00084, EC 2.5.1.61). Catalysed by hydroxymethylbilane synthase: hemC (ABDE16_16145).
6) Hydroxymethylbilane => Uroporphyrinogen III. Reaction R03165.
7) Uroporphyrinogen III => Coproporphyrinogen III. Uroporphyrinogen III <=> Coproporphyrinogen III + 4 CO2 (R03197, EC 4.1.1.37). Catalysed by uroporphyrinogen decarboxylase: hemE (ABDE16_08245).
8) Coproporphyrinogen III => Protoporphyrinogen IX. Reaction R03220 or R06895.
9) Protoporphyrinogen IX => Protoporphyrin. Protoporphyrinogen IX + 3 Oxygen <=> Protoporphyrin + 3 Hydrogen peroxide (R03222, EC 1.3.3.4). Catalysed by protoporphyrinogen/coproporphyrinogen III oxidase: hemG (ABDE16_08190), hemG (ABDE16_20775).
10) Protoporphyrin => Heme. Reaction R00310.

## Reaction sequence 2 (genes listed for only part of it)
1) L-Glutamyl-tRNA(Glu) => (S)-4-Amino-5-oxopentanoate. Reaction R04109.
2) (S)-4-Amino-5-oxopentanoate => 5-Aminolevulinate. Reaction R02272.
3) 5-Aminolevulinate => Porphobilinogen. Reaction R00036 (hemB), as in step 4 of reaction sequence 1.
4) Porphobilinogen => Hydroxymethylbilane. Reaction R00084 (hemC), as in step 5 of reaction sequence 1.
5) Hydroxymethylbilane => Uroporphyrinogen III. Reaction R03165.
6) Uroporphyrinogen III => Precorrin 2. 2 S-Adenosyl-L-methionine + Uroporphyrinogen III <=> 2 S-Adenosyl-L-homocysteine + Precorrin 2 (R03194, EC 2.1.1.107). Catalysed by uroporphyrin-III C-methyltransferase / precorrin-2 dehydrogenase / sirohydrochlorin ferrochelatase: cobA (ABDE16_29985).
7) Precorrin 2 => Sirohydrochlorin. Precorrin 2 + NAD+ <=> Sirohydrochlorin + NADH + H+ (R03947, EC 1.3.1.76). Catalysed by uroporphyrin-III C-methyltransferase / precorrin-2 dehydrogenase / sirohydrochlorin ferrochelatase: cobA.
8) Sirohydrochlorin => Siroheme. Siroheme + 2 H+ <=> Fe2+ + Sirohydrochlorin (R02864, EC 4.99.1.4). Catalysed by uroporphyrin-III C-methyltransferase / precorrin-2 dehydrogenase / sirohydrochlorin ferrochelatase: cobA.

## Reaction sequence 3 (genes listed for only part of it)
1) L-Glutamyl-tRNA(Glu) => (S)-4-Amino-5-oxopentanoate. Reaction R04109.
2) (S)-4-Amino-5-oxopentanoate => 5-Aminolevulinate. Reaction R02272.
3) 5-Aminolevulinate => Porphobilinogen. Reaction R00036 (hemB), as in step 4 of reaction sequence 1.
4) Porphobilinogen => Hydroxymethylbilane. Reaction R00084 (hemC), as in step 5 of reaction sequence 1.
5) Hydroxymethylbilane => Uroporphyrinogen III. Reaction R03165.
6) Uroporphyrinogen III => Coproporphyrinogen III. Reaction R03197 (hemE), as in step 7 of reaction sequence 1.
7) Coproporphyrinogen III => Coproporphyrin III. Coproporphyrinogen III + 3 Oxygen <=> Coproporphyrin III + 3 Hydrogen peroxide (R04178, EC 1.3.3.15). Catalysed by protoporphyrinogen/coproporphyrinogen III oxidase: hemG.
8) Coproporphyrin III => Fe-coproporphyrin III. Reaction R11329.
9) Fe-coproporphyrin III => Heme. Fe-coproporphyrin III + 2 Hydrogen peroxide <=> Heme + 2 CO2 + 4 H2O (R11522, EC 1.3.98.5). Catalysed by hydrogen peroxide-dependent heme synthase: hemQ (ABDE16_08185).

## Further reactions
  Cobalt-sirohydrochlorin => Cobalt-factor III. Cobalt-sirohydrochlorin + S-Adenosyl-L-methionine <=> Cobalt-factor III + S-Adenosyl-L-homocysteine (R05808, EC 2.1.1.151). Catalysed by precorrin-2/cobalt-factor-2 C20-methyltransferase: cobI (ABDE16_28030).
  Cobalt-factor III => Cobalt-precorrin 4. S-Adenosyl-L-methionine + Cobalt-factor III + Reduced acceptor <=> S-Adenosyl-L-homocysteine + Cobalt-precorrin 4 + Acceptor (R11580, EC 2.1.1.272). Catalysed by cobalt-precorrin 5A hydrolase / cobalt-factor III methyltransferase / precorrin-3B C17-methyltransferase: cobJ (ABDE16_28010).
  Cobalt-precorrin 4 => Cobalt-precorrin 5A. Cobalt-precorrin 4 + S-Adenosyl-L-methionine <=> Cobalt-precorrin 5A + S-Adenosyl-L-homocysteine (R05810, EC 2.1.1.271). Catalysed by precorrin-4/cobalt-precorrin-4 C11-methyltransferase: cobM (ABDE16_28020).
  Cobalt-precorrin 5A => Cobalt-precorrin 5B. Cobalt-precorrin 5A + H2O <=> Cobalt-precorrin 5B + Acetaldehyde (R07772, EC 3.7.1.12). Catalysed by cobalt-precorrin 5A hydrolase / cobalt-factor III methyltransferase / precorrin-3B C17-methyltransferase: cobJ.
  Cobalt-dihydro-precorrin 6 => Cobalt-precorrin 7. Cobalt-dihydro-precorrin 6 + S-Adenosyl-L-methionine <=> Cobalt-precorrin 7 + S-Adenosyl-L-homocysteine + CO2 (R07774, EC 2.1.1.196). Catalysed by precorrin-6B C5,15-methyltransferase / cobalt-precorrin-6B C5,C15-methyltransferase: cbiE (ABDE16_28015), cbiE (ABDE16_29975).
  Cobalt-precorrin 7 => Cobalt-precorrin 8. Cobalt-precorrin 7 + S-Adenosyl-L-methionine <=> Cobalt-precorrin 8 + S-Adenosyl-L-homocysteine (R07775, EC 2.1.1.289). Catalysed by precorrin-6B C5,15-methyltransferase / cobalt-precorrin-6B C5,C15-methyltransferase: cbiE.
  Precorrin 2 => Precorrin 3A. S-Adenosyl-L-methionine + Precorrin 2 <=> S-Adenosyl-L-homocysteine + Precorrin 3A + H+ (R03948, EC 2.1.1.130). Catalysed by precorrin-2/cobalt-factor-2 C20-methyltransferase: cobI.
  Precorrin 3B => Precorrin 4. S-Adenosyl-L-methionine + Precorrin 3B <=> S-Adenosyl-L-homocysteine + Precorrin 4 (R05180, EC 2.1.1.131). Catalysed by cobalt-precorrin 5A hydrolase / cobalt-factor III methyltransferase / precorrin-3B C17-methyltransferase: cobJ.
  Precorrin 4 => Precorrin 5. S-Adenosyl-L-methionine + Precorrin 4 <=> S-Adenosyl-L-homocysteine + Precorrin 5 (R05181, EC 2.1.1.133). Catalysed by precorrin-4/cobalt-precorrin-4 C11-methyltransferase: cobM.
  Precorrin 5 => Precorrin 6X. Precorrin 6X + Acetate + S-Adenosyl-L-homocysteine <=> Precorrin 5 + S-Adenosyl-L-methionine + H2O (R05219, EC 2.1.1.152). Catalysed by precorrin-6A synthase: cobF (ABDE16_04975).
  Precorrin 6Y => Precorrin 8X. 2 S-Adenosyl-L-methionine + Precorrin 6Y <=> 2 S-Adenosyl-L-homocysteine + Precorrin 8X + CO2 (R05149, EC 2.1.1.132). Catalysed by precorrin-6B C5,15-methyltransferase / cobalt-precorrin-6B C5,C15-methyltransferase: cbiE.
  Hydrogenobyrinate a,c diamide => Cob(II)yrinate a,c diamide. Hydrogenobyrinate a,c diamide + Cobalt ion + ATP + H2O <=> Cob(II)yrinate a,c diamide + Orthophosphate + ADP + H+ (R05227, EC 6.6.1.2). Catalysed by cobaltochelatase CobN: cobN (ABDE16_28050).
  Cob(II)yrinate a,c diamide => Adenosyl cobyrinate a,c diamide. 2 ATP + 2 Cob(II)yrinate a,c diamide + [Reduced NADPH---hemoprotein reductase] <=> 2 Triphosphate + 2 Adenosyl cobyrinate a,c diamide + [Oxidized NADPH---hemoprotein reductase] (R12184, EC 2.5.1.17). Catalysed by cob(I)alamin adenosyltransferase: cobO (ABDE16_28040).
  Dimethylbenzimidazole => N1-(5-Phospho-alpha-D-ribosyl)-5,6-dimethylbenzimidazole. Nicotinate D-ribonucleotide + Dimethylbenzimidazole <=> Nicotinate + N1-(5-Phospho-alpha-D-ribosyl)-5,6-dimethylbenzimidazole + H+ (R04148, EC 2.4.2.21). Catalysed by nicotinate-nucleotide--dimethylbenzimidazole phosphoribosyltransferase: cobT (ABDE16_26255), cobT (ABDE16_29980).
  Adenosine-GDP-cobinamide + alpha-Ribazole => Cobamide coenzyme. Cobamide coenzyme + GMP <=> Adenosine-GDP-cobinamide + alpha-Ribazole (R05223, EC 2.7.8.26). Catalysed by adenosylcobinamide-GDP ribazoletransferase: ABDE16_26245.
  Cob(I)yrinate a,c diamide => Adenosyl cobyrinate a,c diamide. Cob(I)yrinate a,c diamide + ATP <=> Adenosyl cobyrinate a,c diamide + Triphosphate (R05220, EC 2.5.1.17). Catalysed by cob(I)alamin adenosyltransferase: cobO.
  Uroporphyrinogen I => Coproporphyrinogen I. Uroporphyrinogen I <=> Coproporphyrinogen I + 4 CO2 (R04972, EC 4.1.1.37). Catalysed by uroporphyrinogen decarboxylase: hemE.
  Fe2+ => Fe3+. Oxygen + 4 Fe2+ + 4 H+ <=> 4 Fe3+ + 2 H2O (R00078, EC 1.16.3.1). Catalysed by bacterioferritin: bfr (ABDE16_26575).
  Cob(I)alamin => Cobamide coenzyme. ATP + Cob(I)alamin <=> Triphosphate + Cobamide coenzyme (R01492, EC 2.5.1.17). Catalysed by cob(I)alamin adenosyltransferase: cobO.
  Cobinamide => Adenosyl cobinamide. ATP + Cobinamide <=> Triphosphate + Adenosyl cobinamide (R07268, EC 2.5.1.17). Catalysed by cob(I)alamin adenosyltransferase: cobO.

The pathway described above: Porphyrin metabolism - Streptomyces sp. BRB040
KEGG pathway stbr00860
Class: Metabolism > Metabolism of cofactors and vitamins

## Modules complete in this genome
  Heme biosynthesis, plants and bacteria, glutamate => heme (M00121)
  Cobalamin biosynthesis, cobyrinate a,c-diamide => cobalamin (M00122)
